# Bacterial secretion system - Sphingobium sp. RSMS
KEGG pathway sprs03070
Organism: Sphingobium sp. RSMS (Prokaryotes > Bacteria > Alphaproteobacteria > Sphingobium)
Derived from the reference map by orthology, which does not show that the pathway is active here.
Only part of this genome's gene assignments is listed here.
Class: Environmental Information Processing > Membrane transport

Gram-negative bacteria secrete a wide range of proteins whose functions include biogenesis of organelles, such as pilli and flagella, nutrient acquisition, virulence, and efflux of drugs and other toxins. Six distinct secretion systems have been shown to mediate protein export through the inner and outer membranes of Gram-negative bacteria. These pathways are highly conserved throughout the Gram-negative bacterial species. In Gram-positive bacteria, secreted proteins are commonly translocated across the single membrane by the Sec pathway or the two-arginine (Tat) pathway.

Genes
  gspD (EGM87_01765): general secretion pathway protein D [K02453]
  gspE (EGM87_01770): general secretion pathway protein E [K02454; EC 7.4.2.8]
  gspF (EGM87_01775): general secretion pathway protein F [K02455]
  gspG (EGM87_01780): general secretion pathway protein G [K02456]
  gspI (EGM87_01790): general secretion pathway protein I [K02458]
  gspJ (EGM87_01795): general secretion pathway protein J [K02459]
  gspK (EGM87_01800): general secretion pathway protein K [K02460]
  gspL (EGM87_01805): general secretion pathway protein L [K02461]
  secA (EGM87_05795): preprotein translocase subunit SecA [K03070; EC 7.4.2.8]
  secB (EGM87_00060): preprotein translocase subunit SecB [K03071]
  secE (EGM87_00510): preprotein translocase subunit SecE [K03073]
  secF (EGM87_15955): preprotein translocase subunit SecF [K03074]
  secG (EGM87_02415): preprotein translocase subunit SecG [K03075]
  secY (EGM87_16250): preprotein translocase subunit SecY [K03076]
  ffh (EGM87_09620): signal recognition particle subunit SRP54 [K03106; EC 3.6.5.4]
  ftsY (EGM87_09645): fused signal recognition particle receptor [K03110]
  tatB (EGM87_10855): sec-independent protein translocase protein TatB [K03117]
  tatC (EGM87_10850): sec-independent protein translocase protein TatC [K03118]
  virB10 (EGM87_23910): type IV secretion system protein VirB10 [K03195]
  virB11 (EGM87_23915): type IV secretion system protein VirB11 [K03196; EC 7.4.2.8]
  virB9 (EGM87_23905): type IV secretion system protein VirB9 [K03204]
  yajC (EGM87_15945): preprotein translocase subunit YajC [K03210]
  yidC (EGM87_17680): YidC/Oxa1 family membrane protein insertase [K03217]
